Drug metabolism in Streptococcus agalactiae FSL S3 654
Subsystem of AGORA2 Streptococcus agalactiae FSL S3 654, a genome-scale metabolic model of Streptococcus agalactiae FSL S3 654, version 2.01. It holds 174 reactions and 3 genes.

1. 1-hydroxy S-ibuprofen beta-glucuronidase (1HIBUP_S_GLCAASE)
   1-hydroxy S-ibuprofen-glucuronide + Water => 1-hydroxy S-ibuprofen + D-glucuronate + proton  (cytosol)
   Genes: 1154773.3.1522_56.peg

2. 1-OH-midazolam-glucuronide beta-glucuronidase (1HMDGLUC_GLCAASE)
   1-OH-midazolam-glucuronide + Water => 1-OH-midazolam + D-glucuronate  (cytosol)
   Genes: 1154773.3.1522_56.peg

3. 2-hydroxy-atorvastatin-acyl-glucuronide beta-glucuronidase (2HATVACIDGLUC_GLCAASE)
   2-hydroxy-atorvastatin-acyl-glucuronide + Water => 2-hydroxy-atorvastatin-acid / ortho-hydroxy-atorvastatin acid + D-glucuronate + proton  (cytosol)
   Genes: 1154773.3.1522_56.peg

4. 2-hydroxy-atorvastatin-lactone-glucuronide beta-glucuronidase (2HATVLACGLUC_GLCAASE)
   2-hydroxy-atorvastatin-lactone-glucuronide + Water => 2-hydroxy-atorvastatin-lactone / ortho-hydroxy-atorvastatin lactone + D-glucuronate  (cytosol)
   Genes: 1154773.3.1522_56.peg

5. 2-hydroxy-S-ibuprofen beta-glucuronidase (2HIBUP_S_GLCAASE)
   2-hydroxy S-ibuprofen-glucuronide + Water => 2-hydroxy-S-ibuprofen + D-glucuronate + proton  (cytosol)
   Genes: 1154773.3.1522_56.peg

6. 2-Hydroxy Carbamazepine Glucuronide beta-glucuronidase (2OH_CBZ_GLC_GLCAASE)
   2-Hydroxy Carbamazepine Glucuronide + Water => 2-Hydroxycarbamazepine + D-glucuronate  (cytosol)
   Genes: 1154773.3.1522_56.peg

7. 2-Hydroxymetronidazole Glucuronide beta-glucuronidase (2OH_MTZ_GLC_GLCAASE)
   2-Hydroxymetronidazole Glucuronide + Water => 2-Hydroxymetronidazole + D-glucuronate  (cytosol)
   Genes: 1154773.3.1522_56.peg

8. 3-hydroxy S-ibuprofen beta-glucuronidase (3HIBUP_S_GLCAASE)
   3-hydroxy S-ibuprofen-glucuronide + Water => 3-hydroxy S-ibuprofen + D-glucuronate + proton  (cytosol)
   Genes: 1154773.3.1522_56.peg

9. 3-Hydroxy Carbamazepine Glucuronide beta-glucuronidase (3OH_CBZ_GLC_GLCAASE)
   3-Hydroxy Carbamazepine Glucuronide + Water => 3-Hydroxycarbamazepine + D-glucuronate  (cytosol)
   Genes: 1154773.3.1522_56.peg

10. 3-Hydroxydesloratadine Glucuronide beta-glucuronidase (3OH_DLOR_GLC_GLCAASE)
   3-Hydroxydesloratadine Glucuronide + Water => 3-Hydroxydesloratadine + D-glucuronate  (cytosol)
   Genes: 1154773.3.1522_56.peg

11. 3-Hydroxy N-Desethylamiodarone Glucuronide (3-Hydroxy_MDEA_Glc) (M15) beta-glucuronidase (3OH_MDEA_GLC_GLCAASE)
   3-Hydroxy N-Desethylamiodarone Glucuronide (3-Hydroxy_MDEA_Glc) (M15) + Water => 3-Hydroxy N-Desethylamiodarone (3-Hydroxy_MDEA) (M8) + D-glucuronate  (cytosol)
   Genes: 1154773.3.1522_56.peg

12. 3-Hydroxymorphinan O-Glucuronide beta-glucuronidase (3OH_MXN_GLC_GLCAASE)
   3-Hydroxymorphinan O-Glucuronide + Water => 3-Hydroxymorphinan + D-glucuronate  (cytosol)
   Genes: 1154773.3.1522_56.peg

13. 4-Dehydroxytempol 1-O-Glucuronide beta-glucuronidase (4DH_TPNO_1GLC_GLCAASE)
   4-Dehydroxytempol 1-O-Glucuronide + Water => 4-Dehydroxytempol + D-glucuronate + proton  (cytosol)
   Genes: 1154773.3.1522_56.peg

14. 4-OH-midazolam-glucuronide beta-glucuronidase (4HMDGLUC_GLCAASE)
   4-OH-midazolam-glucuronide + Water => 4-OH-midazolam + D-glucuronate  (cytosol)
   Genes: 1154773.3.1522_56.peg

15. 4-Hydroxydiclofenac Glucuronide beta-glucuronidase (4OH_DCF_GLC_GLCAASE)
   4-Hydroxydiclofenac Glucuronide + Water => 4-Hydroxydiclofenac + D-glucuronate + proton  (cytosol)
   Genes: 1154773.3.1522_56.peg

16. 4-Hydroxybenzyl Ketoprofen Glucuronide beta-glucuronidase (4OH_KP_GLC_GLCAASE)
   4-Hydroxybenzyl Ketoprofen Glucuronide + Water => 4-Hydroxybenzyl Ketoprofen + D-glucuronate + proton  (cytosol)
   Genes: 1154773.3.1522_56.peg

17. 4-Hydroxy Levamisole Glucuronide beta-glucuronidase (4OH_LEVOLE_GLC_GLCAASE)
   4-Hydroxy Levamisole Glucuronide + Water => 4-Hydroxy Levamisole (M1) + D-glucuronate  (cytosol)
   Genes: 1154773.3.1522_56.peg

18. 4-Hydroxymethamphetamine Glucuronide beta-glucuronidase (4OH_METH_GLC_GLCAASE)
   4-Hydroxymethamphetamine Glucuronide + Water => 4-Hydroxymethamphetamine + D-glucuronate + proton  (cytosol)
   Genes: 1154773.3.1522_56.peg

19. 4-Hydroxypropranolol Glucuronide beta-glucuronidase (4OH_PROPL_GLC_GLCAASE)
   4-Hydroxypropranolol Glucuronide + Water => 4-Hydroxypropanolol + D-glucuronate  (cytosol)
   Genes: 1154773.3.1522_56.peg

20. 4-Hydroxy Triazolam Glucuronide beta-glucuronidase (4OH_TRZ_GLC_GLCAASE)
   4-Hydroxy Triazolam Glucuronide + Water => 4-Hydroxytriazolam + D-glucuronate  (cytosol)
   Genes: 1154773.3.1522_56.peg

21. 4-Hydroxyvoriconazole Glucuronide beta-glucuronidase (4OH_VCZ_GLC_GLCAASE)
   4-Hydroxyvoriconazole Glucuronide + Water => 4-Hydroxyvoriconazole + D-glucuronate + proton  (cytosol)
   Genes: 1154773.3.1522_56.peg

22. 5-hydroxy-fluvastatin-glucuronide beta-glucuronidase (5OHFVSGLU_GLCAASE)
   5-hydroxy-fluvastatin-glucuronide + Water => 5-hydroxy-fluvastatin + D-glucuronate  (cytosol)
   Genes: 1154773.3.1522_56.peg

23. 5-Hydroxy-Sulfapyridine-O-Glucuronide beta-glucuronidase (5OH_SULFP_GLC_GLCAASE)
   5-Hydroxy-Sulfapyridine-O-Glucuronide + Water => 5-Hydroxy-Sulfapyridine + D-glucuronate + proton  (cytosol)
   Genes: 1154773.3.1522_56.peg

24. 6-beta-OH-gliclazide-glucuronide beta-glucuronidase (6BHGLZGLC_GLCAASE)
   6-beta-OH-gliclazide-glucuronide + Water => 6-beta-OH-gliclazide + D-glucuronate  (cytosol)
   Genes: 1154773.3.1522_56.peg

25. 6-hydroxy-fluvastatin-glucuronide beta-glucuronidase (6OHFVSGLU_GLCAASE)
   6-hydroxy-fluvastatin-glucuronide + Water => 6-hydroxy-fluvastatin + D-glucuronate  (cytosol)
   Genes: 1154773.3.1522_56.peg

26. 7-beta-OH-gliclazide beta-glucuronidase (7BHGLZ_GLCAASE)
   7-beta-OH-gliclazide-glucuronide + Water => 7-beta-OH-gliclazide + D-glucuronate  (cytosol)
   Genes: 1154773.3.1522_56.peg

27. 7-hydroxy-Efavirenz Glucuronide beta-glucuronidase (7OH_EFV_GLC_GLCAASE)
   7-hydroxy-Efavirenz Glucuronide + Water => 7-hydroxy-Efavirenz + D-glucuronate + proton  (cytosol)
   Genes: 1154773.3.1522_56.peg

28. 8 14-Dihydroxyefavirenz Glucuronide beta-glucuronidase (814DIOH_EFV_GLC_GLCAASE)
   8,14-Dihydroxyefavirenz Glucuronide + Water => 8,14-Dihydroxyefavirenz + D-glucuronate + proton  (cytosol)
   Genes: 1154773.3.1522_56.peg

29. 8-hydroxy-Efavirenz Glucuronide beta-glucuronidase (8OH_EFV_GLC_GLCAASE)
   8-hydroxy-Efavirenz Glucuronide + Water => 8-hydroxy-Efavirenz + D-glucuronate + proton  (cytosol)
   Genes: 1154773.3.1522_56.peg

30. Acetaminophen glucuronide beta-glucuronidase (ACMPGLU_GLCAASE)
   Acetaminophen glucuronide + Water => acetaminophen/ paracetamol + D-glucuronate  (cytosol)
   Genes: 1154773.3.1522_56.peg

31. Acetaminophen Glucuronide beta-glucuronidase (ACMP_GLC_GLCAASE)
   Acetaminophen Glucuronide + Water => acetaminophen/ paracetamol + D-glucuronate  (cytosol)
   Genes: 1154773.3.1522_56.peg

32. Acetyl 4-Aminobenzoylglycine Glucuronide beta-glucuronidase (AC_AMN_B_GLY_GLC_GLCAASE)
   Acetyl 4-Aminobenzoylglycine Glucuronide + Water => Acetyl 4-Aminobenzoylglycine + D-glucuronate  (cytosol)
   Genes: 1154773.3.1522_56.peg

33. 4-Hydroxyalprazolam Glucuronide beta-glucuronidase (ALPZ_4OH_GLC_GLCAASE)
   4-Hydroxyalprazolam Glucuronide + Water => 4-Hydroxyalprazolam + D-glucuronate  (cytosol)
   Genes: 1154773.3.1522_56.peg

34. Alpha-Hydroxyalprazolam Glucuronide beta-glucuronidase (ALPZ_AOH_GLC_GLCAASE)
   Alpha-Hydroxyalprazolam Glucuronide + Water => Alpha-Hydroxyalprazolam + D-glucuronate  (cytosol)
   Genes: 1154773.3.1522_56.peg

35. Desmethylalfentanil Glucuronide (AM14 Glucuronide) beta-glucuronidase (AM14_GLC_GLCAASE)
   Desmethylalfentanil Glucuronide (AM14 Glucuronide) + Water => Desmethylalfentanil (AM14) + D-glucuronate + proton  (cytosol)
   Genes: 1154773.3.1522_56.peg

36. AM1c-glucuronide (cyclosporine) beta-glucuronidase (AM1CGLC_GLCAASE)
   AM1c-glucuronide (cyclosporine) + Water => AM1c (cyclosporine) + D-glucuronate  (cytosol)
   Genes: 1154773.3.1522_56.peg

37. N-(4-Hydroxyphenyl)Propanamide Glucuronide (AM5 Glucuronide) beta-glucuronidase (AM5_GLC_GLCAASE)
   N-(4-Hydroxyphenyl)Propanamide Glucuronide (AM5 Glucuronide) + Water => N-(4-Hydroxyphenyl)Propanamide (AM5) + D-glucuronate + proton  (cytosol)
   Genes: 1154773.3.1522_56.peg

38. Desmethylnoralfentanil Glucuronide (AM6 Glucuronide) beta-glucuronidase (AM6_GLC_GLCAASE)
   Desmethylnoralfentanil Glucuronide (AM6 Glucuronide) + Water => Desmethylnoralfentanil (AM6) + D-glucuronate + proton  (cytosol)
   Genes: 1154773.3.1522_56.peg

39. Carboxylamiodarone Glucuronide (M19) beta-glucuronidase (AMIO_C_GLC_GLCAASE)
   Carboxylamiodarone Glucuronide (M19) + Water => Carboxylamiodarone (M12) + D-glucuronate + proton  (cytosol)
   Genes: 1154773.3.1522_56.peg

40. Amiodarone Glucuronide (M16) beta-glucuronidase (AMIO_GLC_GLCAASE)
   Amiodarone Glucuronide (M16) + Water => Amiodarone + D-glucuronate + proton  (cytosol)
   Genes: 1154773.3.1522_56.peg

41. Amantadine M6 Glucuronide beta-glucuronidase (AMNTD_M6_GLC_GLCAASE)
   Amantadine M6 Glucuronide + Water => Oxidation Product Of M3 M6 + D-glucuronate  (cytosol)
   Genes: 1154773.3.1522_56.peg

42. 4-Aminobenzoylglycine Glucuronide beta-glucuronidase (AMN_B_GLY_GLC_GLCAASE)
   4-Aminobenzoylglycine Glucuronide + Water => 4-Aminobenzoylglycine + D-glucuronate  (cytosol)
   Genes: 1154773.3.1522_56.peg

43. atorvastatin-acyl-glucuronide / G2 beta-glucuronidase (ATVACYLGLUC_GLCAASE)
   atorvastatin-acyl-glucuronide / G2 => atorvastatin-lactone + D-glucuronate  (cytosol)
   Genes: 1154773.3.1522_56.peg

44. atorvastatin-ether-glucuronide -G1 beta-glucuronidase (ATVETHGLUC_GLCAASE)
   atorvastatin-ether-glucuronide -G1 + 2 Water => atorvastatin-acid + 2 D-glucuronate  (cytosol)
   Genes: 1154773.3.1522_56.peg

45. atorvastatin-lactone-ether-glucuronide / G3 beta-glucuronidase (ATVLACGLUC_GLCAASE)
   atorvastatin-lactone-ether-glucuronide / G3 + Water => atorvastatin-lactone + D-glucuronate  (cytosol)
   Genes: 1154773.3.1522_56.peg

46. Bis-(P-Hydroxy-Phenyl)-Pyridyl-2-Methane Glucuronide beta-glucuronidase (BHPM_GLC_GLCAASE)
   Bis-(P-Hydroxy-Phenyl)-Pyridyl-2-Methane Glucuronide + Water => (Bis-(P-Hydroxyphenyl)-Pyridyl-2-Methane + D-glucuronate + proton  (cytosol)
   Genes: 1154773.3.1522_56.peg

47. BILR M10 beta-glucuronidase (BILR_M10_GLCAASE)
   BILR M10 + Water => BILR 355 + D-glucuronate + proton  (cytosol)
   Genes: 1154773.3.1522_56.peg

48. BILR M12 beta-glucuronidase (BILR_M12_GLCAASE)
   BILR M12 + Water => BILR M7 + D-glucuronate + proton  (cytosol)
   Genes: 1154773.3.1522_56.peg

49. BILR M15 beta-glucuronidase (BILR_M15_GLCAASE)
   BILR M15 + Water => BILR M14 + D-glucuronate + proton  (cytosol)
   Genes: 1154773.3.1522_56.peg

50. BILR M16 beta-glucuronidase (BILR_M16_GLCAASE)
   BILR M16 + Water => BILR 355 + D-glucuronate + proton  (cytosol)
   Genes: 1154773.3.1522_56.peg

51. Bosentan Glucuronide beta-glucuronidase (BSN_GLC_GLCAASE)
   Bosentan Glucuronide + Water => Bosentan + D-glucuronate + proton  (cytosol)
   Genes: 1154773.3.1522_56.peg

52. Benzoic Acid Glucuronide beta-glucuronidase (BZ_GLC_GLCAASE)
   Benzoic Acid Glucuronide + Water => benzoate + D-glucuronate + proton  (cytosol)
   Genes: 1154773.3.1522_56.peg

53. S-carboxy ibuprofen beta-glucuronidase (CARIBUP_S_GLCAASE)
   S-carboxy ibuprofen glucuronide + Water => S-carboxy ibuprofen + D-glucuronate + proton  (cytosol)
   Genes: 1154773.3.1522_56.peg

54. Carbamazepine Glucuronide beta-glucuronidase (CBZ_GLC_GLCAASE)
   Carbamazepine Glucuronide + Water => Carbamazepine + D-glucuronate  (cytosol)
   Genes: 1154773.3.1522_56.peg

55. CD6168 Glucuronide beta-glucuronidase (CD6168_GLC_GLCAASE)
   CD6168 Glucuronide + Water => CD6168 + D-glucuronate + 2 proton  (cytosol)
   Genes: 1154773.3.1522_56.peg

56. Chloramphenicol 3-Glucuronide beta-glucuronidase (CHLPHNCL_GLC_GLCAASE)
   Chloramphenicol 3-Glucuronide + Water => Chloramphenicol + D-glucuronate  (cytosol)
   Genes: 1154773.3.1522_56.peg

57. Chloramphenicol Microbiota nitroreduction (CAP_NR)
   Chloramphenicol + proton + Nicotinamide adenine dinucleotide phosphate - reduced <=> Water + Nicotinamide adenine dinucleotide phosphate + Nitrosochloramphenicol  (cytosol)
   Genes: 1154773.3.1009.peg

58. Carboxycelecoxib Glucuronide beta-glucuronidase (CLCXB_C_GLC_GLCAASE)
   Carboxycelecoxib Glucuronide + Water => Carboxycelecoxib + D-glucuronate + proton  (cytosol)
   Genes: 1154773.3.1522_56.peg

59. Celecoxib Glucuronide beta-glucuronidase (CLCXB_GLC_GLCAASE)
   Celecoxib Glucuronide + Water => Celecoxib + D-glucuronate  (cytosol)
   Genes: 1154773.3.1522_56.peg

60. Clopidogrel Acyl-Beta-D-Glucuronide beta-glucuronidase (CLOBI_GLC_GLCAASE)
   Clopidogrel Acyl-Beta-D-Glucuronide + Water => Clopidogrel Carboxylic Acid + D-glucuronate  (cytosol)
   Genes: 1154773.3.1522_56.peg

61. cerivastatin-M1-glucuronide beta-glucuronidase (CVM1GLUC_GLCAASE)
   cerivastatin-M1-glucuronide + Water => cerivastatin-M1 + D-glucuronate  (cytosol)
   Genes: 1154773.3.1522_56.peg

62. cerivastatin-M23-glucuronide beta-glucuronidase (CVM23GLUC_GLCAASE)
   cerivastatin-M23-glucuronide + Water => cerivastatin-M23 + D-glucuronate  (cytosol)
   Genes: 1154773.3.1522_56.peg

63. Clonazepam Microbiota nitroreduction (CZP_NR)
   Clonazepam + 3 proton + 3 Nicotinamide adenine dinucleotide phosphate - reduced <=> 7-Aminoclonazepam + 2 Water + 3 Nicotinamide adenine dinucleotide phosphate  (cytosol)
   Genes: 1154773.3.1009.peg

64. Deaminated Amiodarone Glucuronide (M14) beta-glucuronidase (DAA_GLC_GLCAASE)
   Deaminated Amiodarone Glucuronide (M14) + Water => Deaminated Amiodarone (M5) + D-glucuronate  (cytosol)
   Genes: 1154773.3.1522_56.peg

65. Diclofenac Acyl Glucuronide beta-glucuronidase (DCF_GLC_GLCAASE)
   Diclofenac Acyl Glucuronide + Water => Diclofenac + D-glucuronate + proton  (cytosol)
   Genes: 1154773.3.1522_56.peg

66. Di-N-Desethylamiodarone Glucuronide Conjugate (DDEA_Glc) beta-glucuronidase (DDEA_GLC_GLCAASE)
   Di-N-Desethylamiodarone Glucuronide Conjugate (DDEA_Glc) + Water => Di-N-Desethylamiodarone (DDEA) + D-glucuronate  (cytosol)
   Genes: 1154773.3.1522_56.peg

67. Desmethylastemozole Glucuronide beta-glucuronidase (DES_ASTZL_GLC_GLCAASE)
   Desmethylastemozole Glucuronide + Water => Desmethylastemizole + D-glucuronate  (cytosol)
   Genes: 1154773.3.1522_56.peg

68. Cytidine Deaminase (Gemcitabine) (DFDCYTDD)
   Gemcitabine + Water + proton => 2,2-Difluorodeoxyuridine + Ammonium  (cytosol)
   Genes: 1154773.3.662.peg

69. Digoxin 16-Glucuronide beta-glucuronidase (DIGOXIN_GLC_GLCAASE)
   Digoxin 16-Glucuronide + Water => Digoxin + D-glucuronate + proton  (cytosol)
   Genes: 1154773.3.1522_56.peg

70. Deleobuvir Glucuronide beta-glucuronidase (DLB_GLC_GLCAASE)
   Deleobuvir Glucuronide + Water => Deleobuvir + D-glucuronate + 2 proton  (cytosol)
   Genes: 1154773.3.1522_56.peg

71. Donepezil Metabolite M11 beta-glucuronidase (DNPZ_M11_GLCAASE)
   Donepezil Metabolite M11 + Water => 6-O-Desmethyldonepezil + D-glucuronate  (cytosol)
   Genes: 1154773.3.1522_56.peg

72. Donepezil Metabolite M12 beta-glucuronidase (DNPZ_M12_GLCAASE)
   Donepezil Metabolite M12 + Water => 5-O-Desmethyl Donepezil + D-glucuronate  (cytosol)
   Genes: 1154773.3.1522_56.peg

73. Donepezil Metabolite M13 beta-glucuronidase (DNPZ_M13_GLCAASE)
   Donepezil Metabolite M13 + Water => Donepezil Metabolite M9 + D-glucuronate  (cytosol)
   Genes: 1154773.3.1522_56.peg

74. Donepezil Metabolite M14 beta-glucuronidase (DNPZ_M14_GLCAASE)
   Donepezil Metabolite M14 + Water => Donepezil Metabolite M9 + D-glucuronate  (cytosol)
   Genes: 1154773.3.1522_56.peg

75. Etravarine Dihydroxylated Glucuronide beta-glucuronidase (DOH_ETR_GLC_GLCAASE)
   Etravarine Dihydroxylated Glucuronide + Water => Etravarine Dihydroxylated (M4, M5, M6) + D-glucuronate + proton  (cytosol)
   Genes: 1154773.3.1522_56.peg

76. Dihydroxyvoriconazole Glucuronide beta-glucuronidase (DOH_VCZ_GLC_GLCAASE)
   Dihydroxyvoriconazole Glucuronide + Water => Dihydroxyvoriconazole + D-glucuronate + proton  (cytosol)
   Genes: 1154773.3.1522_56.peg

77. Dextrorphan O-Glucuronide beta-glucuronidase (DXO_GLC_GLCAASE)
   Dextrorphan O-Glucuronide + Water => Dextrorphan + D-glucuronate + proton  (cytosol)
   Genes: 1154773.3.1522_56.peg

78. Efavirenz Glucuronide beta-glucuronidase (EFV_GLC_GLCAASE)
   Efavirenz Glucuronide + Water => Efavirenz + D-glucuronate + proton  (cytosol)
   Genes: 1154773.3.1522_56.peg

79. Eltrombopag Glucuronide (M2) beta-glucuronidase (ELTR_GLC_GLCAASE)
   Eltrombopag Glucuronide (M2) + Water => Eltrombopag + D-glucuronate + proton  (cytosol)
   Genes: 1154773.3.1522_56.peg

80. Eltrombopag M4 (Glucuronide Conjugate) beta-glucuronidase (ELTR_M4_GLCAASE)
   Eltrombopag M4 (Glucuronide Conjugate) + Water => D-glucuronate + proton + Sb_Y (Intermediate Of M4)  (cytosol)
   Genes: 1154773.3.1522_56.peg

81. Estradiol-17-glucuronide beta-glucuronidase (ESTRADIOLGLC_GLCAASE)
   17beta-estradiol 3-glucosiduronic acid + Water => Estradiol c + D-glucuronate + proton  (cytosol)
   Genes: 1154773.3.1522_56.peg

82. Estriol-16-glucuronide beta-glucuronidase (ESTRIOLGLC_GLCAASE)
   16-Glucuronide-estriol + Water => Estriol c + D-glucuronate + proton  (cytosol)
   Genes: 1154773.3.1522_56.peg

83. Estrone-3-glucuronide beta-glucuronidase (ESTRONEGLC_GLCAASE)
   estrone 3-glucosiduronic acid + Water => Estrone cytosol + D-glucuronate + proton  (cytosol)
   Genes: 1154773.3.1522_56.peg

84. Ezetimibe Glucuronide beta-glucuronidase (EZTMB_GLC_GLCAASE)
   Ezetimibe Glucuronide + Water => Ezetimibe + D-glucuronate  (cytosol)
   Genes: 1154773.3.1522_56.peg

85. fluvstatin-glucuronide beta-glucuronidase (FVSGLUC_GLCAASE)
   fluvstatin-glucuronide + Water => fluvastatin + D-glucuronate  (cytosol)
   Genes: 1154773.3.1522_56.peg

86. des-isopropyl-dihydro-fluvastatin-tetranor-glucuronide beta-glucuronidase (FVSTETGLU_GLCAASE)
   des-isopropyl-dihydro-fluvastatin-tetranor-glucuronide + Water => des-isopropyl-dihydro-fluvastatin-tetranor + D-glucuronate  (cytosol)
   Genes: 1154773.3.1522_56.peg

87. Galantamine Glucuronide beta-glucuronidase (GLTMN_GLC_GLCAASE)
   Galantamine Glucuronide + Water => D-glucuronate + Galantamine  (cytosol)
   Genes: 1154773.3.1522_56.peg

88. Gemfibrozil 1-O-Beta-Glucuronide beta-glucuronidase (GMFL_GLC_GLCAASE)
   Gemfibrozil 1-O-Beta-Glucuronide + Water => D-glucuronate + Gemfibrozil + proton  (cytosol)
   Genes: 1154773.3.1522_56.peg

89. M3 Glucuronide beta-glucuronidase (GMFL_MIII_GLC_GLCAASE)
   M3 Glucuronide + Water => D-glucuronate + Gemfibrozil M3 (Benzoic Acid Metabolite) + proton  (cytosol)
   Genes: 1154773.3.1522_56.peg

90. M2 Glucuronide beta-glucuronidase (GMFL_MII_GLC_GLCAASE)
   M2 Glucuronide + Water => D-glucuronate + Gemfibrozil M2 (Benzyl Alcohol Metabolite) + proton  (cytosol)
   Genes: 1154773.3.1522_56.peg

91. M1 Glucuronide beta-glucuronidase (GMFL_MI_GLC_GLCAASE)
   M1 Glucuronide + Water => D-glucuronate + Gemfibrozil M1 (4-Ring Hydroxylated Metabolite) + proton  (cytosol)
   Genes: 1154773.3.1522_56.peg

92. glucuronide-thiomethyl-acetaminophen conjugate beta-glucuronidase (GTACMP_GLCAASE)
   glucuronide-thiomethyl-acetaminophen conjugate + Water => D-glucuronate + thiomethyl-conjugate-acetaminophen  (cytosol)
   Genes: 1154773.3.1522_56.peg

93. Hesperetin 3 7-Diglucuronide beta-glucuronidase (HST_37_DIGLC_GLCAASE)
   Water + Hesperetin 3,7-Diglucuronide => D-glucuronate + Hesperetin 7-O-Glucuronide (Aglycone Of Hesperidin)  (cytosol)
   Genes: 1154773.3.1522_56.peg

94. Hesperetin 7-O-Glucuronide (Aglycone Of Hesperidin) beta-glucuronidase (HST_7_GLC_GLCAASE)
   Water + Hesperetin 7-O-Glucuronide (Aglycone Of Hesperidin) => D-glucuronate + Hesperetin  (cytosol)
   Genes: 1154773.3.1522_56.peg

95. Hesperetin 3 7-Diglucuronide beta-glucuronidase (HST_37_DIGLC_GLCAASE2)
   Water + Hesperetin 3,7-Diglucuronide => D-glucuronate + Hesperetin 3-O-Glucuronide (Aglycone Of Hesperidin)  (cytosol)
   Genes: 1154773.3.1522_56.peg

96. Hesperetin 3-O-Glucuronide (Aglycone Of Hesperidin) beta-glucuronidase (HST_3_GLC_GLCAASE)
   Water + Hesperetin 3-O-Glucuronide (Aglycone Of Hesperidin) => D-glucuronate + Hesperetin  (cytosol)
   Genes: 1154773.3.1522_56.peg

97. Hesperetin 3-O-Glucuronide 7-Sulfate beta-glucuronidase (HST_3GLC_7S_GLCAASE)
   Water + Hesperetin 3-O-Glucuronide 7-Sulfate => D-glucuronate + proton + Hesperetin 7-O-Sulfate  (cytosol)
   Genes: 1154773.3.1522_56.peg

98. Hesperetin 7-O-Glucuronide 3-Sulfate beta-glucuronidase (HST_7GLC_3S_GLCAASE)
   Water + Hesperetin 7-O-Glucuronide 3-Sulfate => D-glucuronate + proton + Hesperetin 3-O-Sulfate  (cytosol)
   Genes: 1154773.3.1522_56.peg

99. ibuprofen acyl glucuronide beta-glucuronidase (IBUPGLUC_GLCAASE)
   Water + ibuprofen acyl glucuronide => D-glucuronate + proton + ibuprofen-S  (cytosol)
   Genes: 1154773.3.1522_56.peg

100. Indomethacin Glucuronide beta-glucuronidase (IMN_GLC_GLCAASE)
   Water + Indomethacin Glucuronide => D-glucuronate + proton + Indomethacin  (cytosol)
   Genes: 1154773.3.1522_56.peg

101. Indanyl Glucuronide M1 beta-glucuronidase (INV_M1_GLCAASE)
   Water + Indanyl Glucuronide M1 => D-glucuronate + proton + Indinavir  (cytosol)
   Genes: 1154773.3.1522_56.peg

102. Isosorbide 5-Mononitrate 2-Beta-D-Glucuronide beta-glucuronidase (ISOSORBIDE_5MN_GLC_GLCAASE)
   Water + Isosorbide 5-Mononitrate 2-Beta-D-Glucuronide => D-glucuronate + Isosorbide 5-Mononitrate  (cytosol)
   Genes: 1154773.3.1522_56.peg

103. Ketoprofen Glucuronide beta-glucuronidase (KPROFEN_GLC_GLCAASE)
   Water + Ketoprofen Glucuronide => D-glucuronate + proton + Ketoprofen (2-(3-Benzoylphenyl)Propionic Acid)  (cytosol)
   Genes: 1154773.3.1522_56.peg

104. Losartan-N1-glucuronide beta-glucuronidase (LSTN1GLUC_GLCAASE)
   Water + Losartan-N1-glucuronide => D-glucuronate + proton + Losartan  (cytosol)
   Genes: 1154773.3.1522_56.peg

105. Losartan-M4 (glucuronide derivative) beta-glucuronidase (LSTNM4_GLCAASE)
   Water + Losartan-M4 (glucuronide derivative) => D-glucuronate + proton + Losartan-E3174/ losartan-M6  (cytosol)
   Genes: 1154773.3.1522_56.peg

106. Losartan-N2-glucuronide / Losartan-M7 beta-glucuronidase (LSTNM7_GLCAASE)
   Water + Losartan-N2-glucuronide / Losartan-M7 => D-glucuronate + proton + Losartan  (cytosol)
   Genes: 1154773.3.1522_56.peg

107. Midazolam-glucuronide beta-glucuronidase (MDZGLC_GLCAASE)
   Water + Midazolam-Glucuronide => D-glucuronate + proton + Midazolam  (cytosol)
   Genes: 1154773.3.1522_56.peg

108. Midazolam Glucuronide beta-glucuronidase (MDZ_GLC_GLCAASE)
   Water + Midazolam Glucuronide => D-glucuronate + Midazolam  (cytosol)
   Genes: 1154773.3.1522_56.peg

109. Misonidazole Glucuronide beta-glucuronidase (MISO_GLC_GLCAASE)
   Water + Misonidazole Glucuronide => D-glucuronate + Misonidazole  (cytosol)
   Genes: 1154773.3.1522_56.peg

110. Morphine 3-Glucuronide beta-glucuronidase (MRPHN_3GLC_GLCAASE)
   Water + Morphine 3-Glucuronide => D-glucuronate + proton + Morphine  (cytosol)
   Genes: 1154773.3.1522_56.peg

111. Morphine 6-Glucuronide beta-glucuronidase (MRPHN_6GLC_GLCAASE)
   Water + Morphine 6-Glucuronide => D-glucuronate + proton + Morphine  (cytosol)
   Genes: 1154773.3.1522_56.peg

112. Metronidazole Beta-D-Glucuronide beta-glucuronidase (MTZ_GLC_GLCAASE)
   Water + Metronidazole Beta-D-Glucuronide => D-glucuronate + Metronidazole  (cytosol)
   Genes: 1154773.3.1522_56.peg

113. Nisoldipine (M5) Glucuronide beta-glucuronidase (NSLDP_M5_GLC_GLCAASE)
   Water + Nisoldipine (M5) Glucuronide => D-glucuronate + proton + Nisoldipine (M5)  (cytosol)
   Genes: 1154773.3.1522_56.peg

114. Norverapamil Glucuronide beta-glucuronidase (NVERP_GLC_GLCAASE)
   Water + proton + Norverapamil Glucuronide => D-glucuronate + Norverapamil  (cytosol)
   Genes: 1154773.3.1522_56.peg

115. Nitrazepam Microbiota nitroreduction (NZP_NR)
   3 proton + 3 Nicotinamide adenine dinucleotide phosphate - reduced + Nitrazepam, Benzalin, Neozepam <=> 7-Amino Nitrozepam + 2 Water + 3 Nicotinamide adenine dinucleotide phosphate  (cytosol)
   Genes: 1154773.3.1009.peg

116. N-Hydroxylated Phenacetin Glucuronide beta-glucuronidase (N_OH_PHTN_GLC_GLCAASE)
   N-Hydroxylated Phenacetin Glucuronide + Water => N-Hydroxylated Phenacetin + D-glucuronate  (cytosol)
   Genes: 1154773.3.1522_56.peg

117. O-Desmethylepigalantamine Glucuronide beta-glucuronidase (ODSM_EGLTMN_GLC_GLCAASE)
   Water + O-Desmethylepigalantamine Glucuronide => D-glucuronate + O-Desmethylepigalantamine  (cytosol)
   Genes: 1154773.3.1522_56.peg

118. O-Desmethylgalantamine Glucuronide beta-glucuronidase (ODSM_GLTMN_GLC_GLCAASE)
   Water + O-Desmethylgalantamine Glucuronide => D-glucuronate + O-Desmethylgalantamine  (cytosol)
   Genes: 1154773.3.1522_56.peg

119. Etravarine Monohydroxylated Glucuronide (M7) beta-glucuronidase (OH_ETR_GLC_GLCAASE)
   Water + Etravarine Monohydroxylated Glucuronide (M7) => D-glucuronate + proton + Etravarine Monohydroxylated (M1, M2, M3)  (cytosol)
   Genes: 1154773.3.1522_56.peg

120. Phenobarbital O-Glucuronide beta-glucuronidase (OH_PBL_GLC_GLCAASE)
   Water + Phenobarbital O-Glucuronide => D-glucuronate + P-Hydroxyphenobarbital  (cytosol)
   Genes: 1154773.3.1522_56.peg

121. 3-(3-Hydroxyphenyl)Propionate Glucuronide beta-glucuronidase (PHPPA_GLC_GLCAASE)
   Water + 3-(3-Hydroxyphenyl)Propionate Glucuronide => D-glucuronate + p-hydroxyphenylpropionic acid  (cytosol)
   Genes: 1154773.3.1522_56.peg

122. Phenacetin Glucuronide beta-glucuronidase (PHTN_GLC_GLCAASE)
   Water + Phenacetin Glucuronide => N-Hydroxylated Phenacetin + D-glucuronate  (cytosol)
   Genes: 1154773.3.1522_56.peg

123. Probenecid Acyl Beta-D-Glucuronide beta-glucuronidase (PROB_GLC_GLCAASE)
   Water + Probenecid Acyl Beta-D-Glucuronide => D-glucuronate + proton + Probenecid  (cytosol)
   Genes: 1154773.3.1522_56.peg

124. Prontosil Glucuronide beta-glucuronidase (PRONT_GLC_GLCAASE)
   Water + Prontosil Glucuronide => D-glucuronate + Prontosil  (cytosol)
   Genes: 1154773.3.1522_56.peg

125. Propranolol Glucuronide beta-glucuronidase (PROPL_GLC_GLCAASE)
   Water + Propranolol Glucuronide => D-glucuronate + Propranolol  (cytosol)
   Genes: 1154773.3.1522_56.peg

126. Paroxetine Mii Glucuronide beta-glucuronidase (PRX_MII_GLC_GLCAASE)
   Water + Paroxetine Mii Glucuronide => D-glucuronate + proton + Paroxetine Mii  (cytosol)
   Genes: 1154773.3.1522_56.peg

127. Paroxetine Mi Glucuronide beta-glucuronidase (PRX_MI_GLC_GLCAASE)
   Water + Paroxetine Mi Glucuronide => D-glucuronate + proton + Paroxetine Mi  (cytosol)
   Genes: 1154773.3.1522_56.peg

128. pitavastatin-glucuronide beta-glucuronidase (PTVSTGLUC_GLCAASE)
   2 Water + pitavastatin-glucuronide => 2 D-glucuronate + 2 proton + pitavastatin  (cytosol)
   Genes: 1154773.3.1522_56.peg

129. pravastatin glucuronide beta-glucuronidase (PVSGLUC_GLCAASE)
   Water + pravastatin glucuronide => D-glucuronate + pravastatin  (cytosol)
   Genes: 1154773.3.1522_56.peg

130. Lactam N-Glucuronide Of R406 beta-glucuronidase (R406_GLC_GLCAASE)
   Water + Lactam N-Glucuronide Of R406 => D-glucuronate + proton + R406  (cytosol)
   Genes: 1154773.3.1522_56.peg

131. Glucuronide R529 beta-glucuronidase (R529_GLC_GLCAASE)
   Water + Glucuronide R529 => D-glucuronate + proton + R529  (cytosol)
   Genes: 1154773.3.1522_56.peg

132. Regorafenib-glucuronide beta-glucuronidase (REGFNB_GLC_GLCAASE)
   Water + regorafenib-N-ß-glucuronide => D-glucuronate + proton + Regorafenib  (cytosol)
   Genes: 1154773.3.1522_56.peg

133. Repaglinide Acyl-Beta-D-Glucuronide beta-glucuronidase (REP_GLC_GLCAASE)
   Water + Repaglinide Acyl-Beta-D-Glucuronide => D-glucuronate + proton + Repaglinide  (cytosol)
   Genes: 1154773.3.1522_56.peg

134. SKF 104557 Carbamyl Glucuronide beta-glucuronidase (RPN_104557_CB_GLC_GLCAASE)
   Water + SKF 104557 Carbamyl Glucuronide => Carbon dioxide + D-glucuronate + proton + SKF 104557 (N-Despropyl Ropinirole)  (cytosol)
   Genes: 1154773.3.1522_56.peg

135. SKF 96990 Glucuronide beta-glucuronidase (RPN_96990_GLC_GLCAASE)
   Water + SKF 96990 Glucuronide => D-glucuronate + SKF 96990  (cytosol)
   Genes: 1154773.3.1522_56.peg

136. SKF 89124 Glucuronide beta-glucuronidase (RPN_OH_GLC_GLCAASE)
   Water + SKF 89124 Glucuronide => D-glucuronate + Hydroxy Ropinirole  (cytosol)
   Genes: 1154773.3.1522_56.peg

137. rosuvastatin-glucuronide beta-glucuronidase (RSVGLUC_GLCAASE)
   2 Water + rosuvastatin-glucuronide => 2 D-glucuronate + 2 proton + rosuvastatin  (cytosol)
   Genes: 1154773.3.1522_56.peg

138. R-6-Hydroxywarfarin Glucuronate beta-glucuronidase (R_6OH_WARF_GLC_GLCAASE)
   R-6-Hydroxywarfarin Glucuronate + Water => R-6-Hydroxywarfarin + D-glucuronate + 2 proton  (cytosol)
   Genes: 1154773.3.1522_56.peg

139. R-7-Hydroxy Warfarin Glucuronate beta-glucuronidase (R_7OH_WARF_GLC_GLCAASE)
   R-7-Hydroxy Warfarin Glucuronate + Water => R-7-Hydroxywarfarin + D-glucuronate + 2 proton  (cytosol)
   Genes: 1154773.3.1522_56.peg

140. R-8-Hydroxywarfarin Glucuronate beta-glucuronidase (R_8OH_WARF_GLC_GLCAASE)
   R-8-Hydroxywarfarin Glucuronate + Water => R-8-Hydroxywarfarin + D-glucuronate + 2 proton  (cytosol)
   Genes: 1154773.3.1522_56.peg

141. SCH 488128 beta-glucuronidase (SCH_488128_GLCAASE)
   Water + SCH 488128 => Ezetimibe + D-glucuronate  (cytosol)
   Genes: 1154773.3.1522_56.peg

142. SCH 57871 Glucuronide beta-glucuronidase (SCH_57871_GLC_GLCAASE)
   Water + SCH 57871 Glucuronide => D-glucuronate + SCH 57871  (cytosol)
   Genes: 1154773.3.1522_56.peg

143. Nw 1689 Acyl Glucuronide beta-glucuronidase (SFND_1689_GLC_GLCAASE)
   Water + Nw 1689 Acyl Glucuronide => D-glucuronate + proton + Nw 1689 (N-Dealkylated Safinamide)  (cytosol)
   Genes: 1154773.3.1522_56.peg

144. Sulfathiazole Glucuronide beta-glucuronidase (SFTZ_GLC_GLCAASE)
   Water + Sulfathiazole Glucuronide => D-glucuronate + Sulfathiazole  (cytosol)
   Genes: 1154773.3.1522_56.peg

145. simvastatin-acyl-glucuronide beta-glucuronidase (SIMVGLUC_GLCAASE)
   Water + simvastatin-acyl-glucuronide => D-glucuronate + proton + simvastatin dihydroxy acid form  (cytosol)
   Genes: 1154773.3.1522_56.peg

146. 2-Sulfamoylacetylphenol Glucuronide beta-glucuronidase (SMAP_GLC_GLCAASE)
   Water + 2-Sulfamoylacetylphenol Glucuronide => D-glucuronate + proton + 2-Sulfamoylacetylphenol  (cytosol)
   Genes: 1154773.3.1522_56.peg

147. SN38 glucuronide beta-glucuronidase (SN38G_GLCAASE)
   Water + SN38 glucuronide => D-glucuronate + proton + SN-38  (cytosol)
   Genes: 1154773.3.1522_56.peg

148. Sulfinpyrazone Glucuronide beta-glucuronidase (SPZ_GLC_GLCAASE)
   Water + Sulfinpyrazone Glucuronide => D-glucuronate + Sulfinpyrazone  (cytosol)
   Genes: 1154773.3.1522_56.peg

149. Sulfinpyrazone Sulfone Glucuronide beta-glucuronidase (SPZ_SFN_GLC_GLCAASE)
   Water + Sulfinpyrazone Sulfone Glucuronide => D-glucuronate + Sulfinpyrazone Sulfone  (cytosol)
   Genes: 1154773.3.1522_56.peg

150. Sitagliptin M3 (Ether Glucuronide Conjugate Of A Hydroxylated Derivative) beta-glucuronidase (STG_M3_GLCAASE)
   Water + Sitagliptin M3 (Ether Glucuronide Conjugate Of A Hydroxylated Derivative) => D-glucuronate + Sitagliptin  (cytosol)
   Genes: 1154773.3.1522_56.peg

151. Sitagliptin M4 (N-Carbomyl Glucuronide Conjugate) beta-glucuronidase (STG_M4_GLCAASE)
   Water + proton + Sitagliptin M4 (N-Carbomyl Glucuronide Conjugate) => Carbon dioxide + D-glucuronate + Sitagliptin  (cytosol)
   Genes: 1154773.3.1522_56.peg

152. S-4-Hydroxywarfarin Glucuronate beta-glucuronidase (S_4OH_WARF_GLC_GLCAASE)
   S-4-Hydroxywarfarin Glucuronate + Water => S-4-Hydroxywarfarin + D-glucuronate + 2 proton  (cytosol)
   Genes: 1154773.3.1522_56.peg

153. S-6-Hydroxywarfarin Glucuronate beta-glucuronidase (S_6OH_WARF_GLC_GLCAASE)
   S-6-Hydroxywarfarin Glucuronate + Water => S-6-Hydroxywarfarin + D-glucuronate + 2 proton  (cytosol)
   Genes: 1154773.3.1522_56.peg

154. N-(2-Methyl-3-Chlorophenyl)-Anthranilic Acid beta-glucuronidase (TAT_GLCAASE)
   Water + N-(2-Methyl-3-Chlorophenyl)-Anthranilic Acid => D-glucuronate + proton + Tolfenamic Acid  (cytosol)
   Genes: 1154773.3.1522_56.peg

155. Troglitazone Glucuronide beta-glucuronidase (TGZ_GLC_GLCAASE)
   Water + Troglitazone Glucuronide => D-glucuronate + Troglitazone  (cytosol)
   Genes: 1154773.3.1522_56.peg

156. N-(2-Hydroxymethyl-3-Chlorophenyl)-Anthranilic Acid beta-glucuronidase (TLF_A_M1_GLCAASE)
   Water + N-(2-Hydroxymethyl-3-Chlorophenyl)-Anthranilic Acid => D-glucuronate + proton + Tolfenamic Acid 2  (cytosol)
   Genes: 1154773.3.1522_56.peg

157. N-(2-Hydroxymethyl-3-Chloro-4-Hydroxyphenyl)-Anthranilic Acid beta-glucuronidase (TLF_A_M2_GLCAASE)
   Water + N-(2-Hydroxymethyl-3-Chloro-4-Hydroxyphenyl)-Anthranilic Acid => D-glucuronate + proton + Tolfenamic Acid 2A  (cytosol)
   Genes: 1154773.3.1522_56.peg

158. N-(2-Formyl-3-Chlorophenyl) Anthranilic Acid beta-glucuronidase (TLF_A_M3_GLCAASE)
   Water + N-(2-Formyl-3-Chlorophenyl) Anthranilic Acid => D-glucuronate + proton + Tolfenamic Acid 3  (cytosol)
   Genes: 1154773.3.1522_56.peg

159. Tolfenamic Acid M4A beta-glucuronidase (TLF_A_M4A_GLCAASE)
   Water + Tolfenamic Acid M4A => D-glucuronate + proton + Tolfenamic Acid 1A  (cytosol)
   Genes: 1154773.3.1522_56.peg

160. N-(2-Methyl-3- Chloro-4-Hydroxyphenyl)-Anthranilic Acid beta-glucuronidase (TLF_A_M4_GLCAASE)
   Water + N-(2-Methyl-3- Chloro-4-Hydroxyphenyl)-Anthranilic Acid => D-glucuronate + proton + Tolfenamic Acid 1A  (cytosol)
   Genes: 1154773.3.1522_56.peg

161. Tolfenamic Acid M5A beta-glucuronidase (TLF_A_M5A_GLCAASE)
   Water + Tolfenamic Acid M5A => D-glucuronate + Tolfenamic Acid 1B  (cytosol)
   Genes: 1154773.3.1522_56.peg

162. Tolfenamic Acid M5B beta-glucuronidase (TLF_A_M5B_GLCAASE)
   Water + Tolfenamic Acid M5B => D-glucuronate + N-(2-Methyl-3-Chloro-5-Hydroxyphenyl)-Anthranilic Acid  (cytosol)
   Genes: 1154773.3.1522_56.peg

163. N-(2-Methyl-3-Chloro-5-Hydroxyphenyl)-Anthranilic Acid beta-glucuronidase (TLF_A_M5_GLCAASE)
   Water + N-(2-Methyl-3-Chloro-5-Hydroxyphenyl)-Anthranilic Acid => D-glucuronate + proton + Tolfenamic Acid 1B  (cytosol)
   Genes: 1154773.3.1522_56.peg

164. N-(2-Carboxy-3-Chlorophenyl)-Anthranilic Acid beta-glucuronidase (TLF_A_M6_GLCAASE)
   Water + N-(2-Carboxy-3-Chlorophenyl)-Anthranilic Acid => D-glucuronate + proton + Tolfenamic Acid 4  (cytosol)
   Genes: 1154773.3.1522_56.peg

165. N-(2-Methyl-3-Chloro-4-Metoxyphenyl)-Anthranilic Acid beta-glucuronidase (TLF_A_M9_GLCAASE)
   Water + N-(2-Methyl-3-Chloro-4-Metoxyphenyl)-Anthranilic Acid => D-glucuronate + proton + Tolfenamic Acid 1X  (cytosol)
   Genes: 1154773.3.1522_56.peg

166. Telmisartan Glucuronide beta-glucuronidase (TLMS_GLC_GLCAASE)
   Water + Telmisartan Glucuronide => D-glucuronate + proton + Telmisartan  (cytosol)
   Genes: 1154773.3.1522_56.peg

167. Tolcapone N-Acetyl Amino Glucuronide beta-glucuronidase (TOLCP_AC_GLC_GLCAASE)
   Water + Tolcapone N-Acetyl Amino Glucuronide => D-glucuronate + Tolcapone N-Acetyl Amino Metabolite  (cytosol)
   Genes: 1154773.3.1522_56.peg

168. Tolcapone Amine Glucuronide beta-glucuronidase (TOLCP_AM_GLC_GLCAASE)
   Water + Tolcapone Amine Glucuronide => D-glucuronate + Tolcapone Amine Derivative  (cytosol)
   Genes: 1154773.3.1522_56.peg

169. Tolcapone 3-Beta-D-Glucuronide beta-glucuronidase (TOLCP_GLC_GLCAASE)
   Water + Tolcapone 3-Beta-D-Glucuronide => D-glucuronate + Tolcapone  (cytosol)
   Genes: 1154773.3.1522_56.peg

170. Tempol 1-O-Glucuronide And 4-O-Glucoside beta-glucuronidase (TPNO_1GLC_4G_GLCAASE)
   Water + Tempol 1-O-Glucuronide And 4-O-Glucoside => D-glucuronate + proton + Tempol 4-O-Glucoside  (cytosol)
   Genes: 1154773.3.1522_56.peg

171. Tempol 4-O-Glucuronide beta-glucuronidase (TPNO_4GLC_GLCAASE)
   Water + Tempol 4-O-Glucuronide => D-glucuronate + proton + Tempol Hydroxylamine  (cytosol)
   Genes: 1154773.3.1522_56.peg

172. thiomethyl-sulphoxide-acetaminophen-glucuronide beta-glucuronidase (TSACMGLUC_GLCAASE)
   Water + thiomethyl-sulphoxide-acetaminophen-glucuronide => D-glucuronate + thiomethyl-sulphoxide-conjugate-acetaminophen  (cytosol)
   Genes: 1154773.3.1522_56.peg

173. Eltrombopag M3 (Glucuronide Conjugate) beta-glucuronidase (ELTR_M3_GLCAASE)
   2 S-Adenosyl-L-homocysteine + Eltrombopag M3 (Glucuronide Conjugate) + 4 proton + 2 Nicotinamide adenine dinucleotide - reduced => 2 S-Adenosyl-L-methionine + D-glucuronate + 2 Nicotinamide adenine dinucleotide + Sb-611855 (Intermediate Of M3)  (cytosol)
   Genes: 1154773.3.1522_56.peg

174. glucuronide-conjugate of 3-methoxy-acetaminophen beta-glucuronidase (GLC3MEACP_GLCAASE)
   S-Adenosyl-L-methionine + glucuronide-conjugate of 3-methoxy-acetaminophen + Water => 3-methoxy-acetaminophen + S-Adenosyl-L-homocysteine + D-glucuronate + proton  (cytosol)
   Genes: 1154773.3.1522_56.peg

Genes: 1154773.3.1522_56.peg, 1154773.3.1009.peg, 1154773.3.662.peg